Diacylglycerol O-acyltransferase (Diacylglycerol O-acyltransferase 1, DGAT1, UniProt O75907) (part 39 of 91)

Organism: Homo sapiens

Reactions catalysed:
DG(18:3(6Z,9Z,12Z)/18:3(9Z,12Z,15Z)/0:0) + Docosahexaenoyl-CoA => TG(18:3(6Z,9Z,12Z)/18:3(9Z,12Z,15Z)/22:6(4Z,7Z,10Z,13Z,16Z,19Z)) + Coenzyme A
DG(18:3(6Z,9Z,12Z)/18:4(6Z,9Z,12Z,15Z)/0:0) + γ-Linolenoyl-CoA => TG(18:3(6Z,9Z,12Z)/18:4(6Z,9Z,12Z,15Z)/18:3(6Z,9Z,12Z)) + Coenzyme A
DG(18:3(6Z,9Z,12Z)/18:4(6Z,9Z,12Z,15Z)/0:0) + Arachidonyl-CoA => TG(18:3(6Z,9Z,12Z)/18:4(6Z,9Z,12Z,15Z)/20:4(5Z,8Z,11Z,14Z)) + Coenzyme A
DG(18:3(6Z,9Z,12Z)/18:4(6Z,9Z,12Z,15Z)/0:0) + Docosadienoyl-CoA => TG(18:3(6Z,9Z,12Z)/18:4(6Z,9Z,12Z,15Z)/22:2(13Z,16Z)) + Coenzyme A
DG(18:3(6Z,9Z,12Z)/18:4(6Z,9Z,12Z,15Z)/0:0) + Adrenoyl-CoA => TG(18:3(6Z,9Z,12Z)/18:4(6Z,9Z,12Z,15Z)/22:4(7Z,10Z,13Z,16Z)) + Coenzyme A
DG(18:3(6Z,9Z,12Z)/18:4(6Z,9Z,12Z,15Z)/0:0) + Osbondoyl-CoA => TG(18:3(6Z,9Z,12Z)/18:4(6Z,9Z,12Z,15Z)/22:5(4Z,7Z,10Z,13Z,16Z)) + Coenzyme A
DG(18:3(6Z,9Z,12Z)/18:4(6Z,9Z,12Z,15Z)/0:0) + α-Linolenoyl-CoA => TG(18:3(6Z,9Z,12Z)/18:4(6Z,9Z,12Z,15Z)/18:3(9Z,12Z,15Z)) + Coenzyme A
DG(18:3(6Z,9Z,12Z)/18:4(6Z,9Z,12Z,15Z)/0:0) + Stearidonoyl-CoA => TG(18:3(6Z,9Z,12Z)/18:4(6Z,9Z,12Z,15Z)/18:4(6Z,9Z,12Z,15Z)) + Coenzyme A
DG(18:3(6Z,9Z,12Z)/18:4(6Z,9Z,12Z,15Z)/0:0) + Eicosatetraenoyl-CoA => TG(18:3(6Z,9Z,12Z)/18:4(6Z,9Z,12Z,15Z)/20:4(8Z,11Z,14Z,17Z)) + Coenzyme A
DG(18:3(6Z,9Z,12Z)/18:4(6Z,9Z,12Z,15Z)/0:0) + Eicosapentaenoyl-CoA => TG(18:3(6Z,9Z,12Z)/18:4(6Z,9Z,12Z,15Z)/20:5(5Z,8Z,11Z,14Z,17Z)) + Coenzyme A
DG(18:3(6Z,9Z,12Z)/18:4(6Z,9Z,12Z,15Z)/0:0) + Clupanodonoyl-CoA => TG(18:3(6Z,9Z,12Z)/18:4(6Z,9Z,12Z,15Z)/22:5(7Z,10Z,13Z,16Z,19Z)) + Coenzyme A
DG(18:3(6Z,9Z,12Z)/18:4(6Z,9Z,12Z,15Z)/0:0) + Docosahexaenoyl-CoA => TG(18:3(6Z,9Z,12Z)/18:4(6Z,9Z,12Z,15Z)/22:6(4Z,7Z,10Z,13Z,16Z,19Z)) + Coenzyme A
DG(18:3(6Z,9Z,12Z)/20:4(8Z,11Z,14Z,17Z)/0:0) + γ-Linolenoyl-CoA => TG(18:3(6Z,9Z,12Z)/20:4(8Z,11Z,14Z,17Z)/18:3(6Z,9Z,12Z)) + Coenzyme A
DG(18:3(6Z,9Z,12Z)/20:4(8Z,11Z,14Z,17Z)/0:0) + Arachidonyl-CoA => TG(18:3(6Z,9Z,12Z)/20:4(8Z,11Z,14Z,17Z)/20:4(5Z,8Z,11Z,14Z)) + Coenzyme A
DG(18:3(6Z,9Z,12Z)/20:4(8Z,11Z,14Z,17Z)/0:0) + Docosadienoyl-CoA => TG(18:3(6Z,9Z,12Z)/20:4(8Z,11Z,14Z,17Z)/22:2(13Z,16Z)) + Coenzyme A
DG(18:3(6Z,9Z,12Z)/20:4(8Z,11Z,14Z,17Z)/0:0) + Adrenoyl-CoA => TG(18:3(6Z,9Z,12Z)/20:4(8Z,11Z,14Z,17Z)/22:4(7Z,10Z,13Z,16Z)) + Coenzyme A
DG(18:3(6Z,9Z,12Z)/20:4(8Z,11Z,14Z,17Z)/0:0) + Osbondoyl-CoA => TG(18:3(6Z,9Z,12Z)/20:4(8Z,11Z,14Z,17Z)/22:5(4Z,7Z,10Z,13Z,16Z)) + Coenzyme A
DG(18:3(6Z,9Z,12Z)/20:4(8Z,11Z,14Z,17Z)/0:0) + α-Linolenoyl-CoA => TG(18:3(6Z,9Z,12Z)/20:4(8Z,11Z,14Z,17Z)/18:3(9Z,12Z,15Z)) + Coenzyme A
DG(18:3(6Z,9Z,12Z)/20:4(8Z,11Z,14Z,17Z)/0:0) + Stearidonoyl-CoA => TG(18:3(6Z,9Z,12Z)/20:4(8Z,11Z,14Z,17Z)/18:4(6Z,9Z,12Z,15Z)) + Coenzyme A
DG(18:3(6Z,9Z,12Z)/20:4(8Z,11Z,14Z,17Z)/0:0) + Eicosatetraenoyl-CoA => TG(18:3(6Z,9Z,12Z)/20:4(8Z,11Z,14Z,17Z)/20:4(8Z,11Z,14Z,17Z)) + Coenzyme A
DG(18:3(6Z,9Z,12Z)/20:4(8Z,11Z,14Z,17Z)/0:0) + Eicosapentaenoyl-CoA => TG(18:3(6Z,9Z,12Z)/20:4(8Z,11Z,14Z,17Z)/20:5(5Z,8Z,11Z,14Z,17Z)) + Coenzyme A
DG(18:3(6Z,9Z,12Z)/20:4(8Z,11Z,14Z,17Z)/0:0) + Clupanodonoyl-CoA => TG(18:3(6Z,9Z,12Z)/20:4(8Z,11Z,14Z,17Z)/22:5(7Z,10Z,13Z,16Z,19Z)) + Coenzyme A
DG(18:3(6Z,9Z,12Z)/20:4(8Z,11Z,14Z,17Z)/0:0) + Docosahexaenoyl-CoA => TG(18:3(6Z,9Z,12Z)/20:4(8Z,11Z,14Z,17Z)/22:6(4Z,7Z,10Z,13Z,16Z,19Z)) + Coenzyme A
DG(18:3(6Z,9Z,12Z)/20:5(5Z,8Z,11Z,14Z,17Z)/0:0) + γ-Linolenoyl-CoA => TG(18:3(6Z,9Z,12Z)/20:5(5Z,8Z,11Z,14Z,17Z)/18:3(6Z,9Z,12Z)) + Coenzyme A
DG(18:3(6Z,9Z,12Z)/20:5(5Z,8Z,11Z,14Z,17Z)/0:0) + Arachidonyl-CoA => TG(18:3(6Z,9Z,12Z)/20:5(5Z,8Z,11Z,14Z,17Z)/20:4(5Z,8Z,11Z,14Z)) + Coenzyme A
DG(18:3(6Z,9Z,12Z)/20:5(5Z,8Z,11Z,14Z,17Z)/0:0) + Docosadienoyl-CoA => TG(18:3(6Z,9Z,12Z)/20:5(5Z,8Z,11Z,14Z,17Z)/22:2(13Z,16Z)) + Coenzyme A
DG(18:3(6Z,9Z,12Z)/20:5(5Z,8Z,11Z,14Z,17Z)/0:0) + Adrenoyl-CoA => TG(18:3(6Z,9Z,12Z)/20:5(5Z,8Z,11Z,14Z,17Z)/22:4(7Z,10Z,13Z,16Z)) + Coenzyme A
DG(18:3(6Z,9Z,12Z)/20:5(5Z,8Z,11Z,14Z,17Z)/0:0) + Osbondoyl-CoA => TG(18:3(6Z,9Z,12Z)/20:5(5Z,8Z,11Z,14Z,17Z)/22:5(4Z,7Z,10Z,13Z,16Z)) + Coenzyme A
DG(18:3(6Z,9Z,12Z)/20:5(5Z,8Z,11Z,14Z,17Z)/0:0) + α-Linolenoyl-CoA => TG(18:3(6Z,9Z,12Z)/20:5(5Z,8Z,11Z,14Z,17Z)/18:3(9Z,12Z,15Z)) + Coenzyme A
DG(18:3(6Z,9Z,12Z)/20:5(5Z,8Z,11Z,14Z,17Z)/0:0) + Stearidonoyl-CoA => TG(18:3(6Z,9Z,12Z)/20:5(5Z,8Z,11Z,14Z,17Z)/18:4(6Z,9Z,12Z,15Z)) + Coenzyme A
DG(18:3(6Z,9Z,12Z)/20:5(5Z,8Z,11Z,14Z,17Z)/0:0) + Eicosatetraenoyl-CoA => TG(18:3(6Z,9Z,12Z)/20:5(5Z,8Z,11Z,14Z,17Z)/20:4(8Z,11Z,14Z,17Z)) + Coenzyme A
DG(18:3(6Z,9Z,12Z)/20:5(5Z,8Z,11Z,14Z,17Z)/0:0) + Eicosapentaenoyl-CoA => TG(18:3(6Z,9Z,12Z)/20:5(5Z,8Z,11Z,14Z,17Z)/20:5(5Z,8Z,11Z,14Z,17Z)) + Coenzyme A
DG(18:3(6Z,9Z,12Z)/20:5(5Z,8Z,11Z,14Z,17Z)/0:0) + Clupanodonoyl-CoA => TG(18:3(6Z,9Z,12Z)/20:5(5Z,8Z,11Z,14Z,17Z)/22:5(7Z,10Z,13Z,16Z,19Z)) + Coenzyme A
DG(18:3(6Z,9Z,12Z)/20:5(5Z,8Z,11Z,14Z,17Z)/0:0) + Docosahexaenoyl-CoA => TG(18:3(6Z,9Z,12Z)/20:5(5Z,8Z,11Z,14Z,17Z)/22:6(4Z,7Z,10Z,13Z,16Z,19Z)) + Coenzyme A
DG(18:3(6Z,9Z,12Z)/22:5(7Z,10Z,13Z,16Z,19Z)/0:0) + γ-Linolenoyl-CoA => TG(18:3(6Z,9Z,12Z)/22:5(7Z,10Z,13Z,16Z,19Z)/18:3(6Z,9Z,12Z)) + Coenzyme A
DG(18:3(6Z,9Z,12Z)/22:5(7Z,10Z,13Z,16Z,19Z)/0:0) + Arachidonyl-CoA => TG(18:3(6Z,9Z,12Z)/22:5(7Z,10Z,13Z,16Z,19Z)/20:4(5Z,8Z,11Z,14Z)) + Coenzyme A
DG(18:3(6Z,9Z,12Z)/22:5(7Z,10Z,13Z,16Z,19Z)/0:0) + Docosadienoyl-CoA => TG(18:3(6Z,9Z,12Z)/22:5(7Z,10Z,13Z,16Z,19Z)/22:2(13Z,16Z)) + Coenzyme A
DG(18:3(6Z,9Z,12Z)/22:5(7Z,10Z,13Z,16Z,19Z)/0:0) + Adrenoyl-CoA => TG(18:3(6Z,9Z,12Z)/22:5(7Z,10Z,13Z,16Z,19Z)/22:4(7Z,10Z,13Z,16Z)) + Coenzyme A
DG(18:3(6Z,9Z,12Z)/22:5(7Z,10Z,13Z,16Z,19Z)/0:0) + Osbondoyl-CoA => TG(18:3(6Z,9Z,12Z)/22:5(7Z,10Z,13Z,16Z,19Z)/22:5(4Z,7Z,10Z,13Z,16Z)) + Coenzyme A
DG(18:3(6Z,9Z,12Z)/22:5(7Z,10Z,13Z,16Z,19Z)/0:0) + α-Linolenoyl-CoA => TG(18:3(6Z,9Z,12Z)/22:5(7Z,10Z,13Z,16Z,19Z)/18:3(9Z,12Z,15Z)) + Coenzyme A
DG(18:3(6Z,9Z,12Z)/22:5(7Z,10Z,13Z,16Z,19Z)/0:0) + Stearidonoyl-CoA => TG(18:3(6Z,9Z,12Z)/22:5(7Z,10Z,13Z,16Z,19Z)/18:4(6Z,9Z,12Z,15Z)) + Coenzyme A
DG(18:3(6Z,9Z,12Z)/22:5(7Z,10Z,13Z,16Z,19Z)/0:0) + Eicosatetraenoyl-CoA => TG(18:3(6Z,9Z,12Z)/22:5(7Z,10Z,13Z,16Z,19Z)/20:4(8Z,11Z,14Z,17Z)) + Coenzyme A
DG(18:3(6Z,9Z,12Z)/22:5(7Z,10Z,13Z,16Z,19Z)/0:0) + Eicosapentaenoyl-CoA => TG(18:3(6Z,9Z,12Z)/22:5(7Z,10Z,13Z,16Z,19Z)/20:5(5Z,8Z,11Z,14Z,17Z)) + Coenzyme A
DG(18:3(6Z,9Z,12Z)/22:5(7Z,10Z,13Z,16Z,19Z)/0:0) + Clupanodonoyl-CoA => TG(18:3(6Z,9Z,12Z)/22:5(7Z,10Z,13Z,16Z,19Z)/22:5(7Z,10Z,13Z,16Z,19Z)) + Coenzyme A
DG(18:3(6Z,9Z,12Z)/22:5(7Z,10Z,13Z,16Z,19Z)/0:0) + Docosahexaenoyl-CoA => TG(18:3(6Z,9Z,12Z)/22:5(7Z,10Z,13Z,16Z,19Z)/22:6(4Z,7Z,10Z,13Z,16Z,19Z)) + Coenzyme A
DG(18:3(6Z,9Z,12Z)/22:6(4Z,7Z,10Z,13Z,16Z,19Z)/0:0) + γ-Linolenoyl-CoA => TG(18:3(6Z,9Z,12Z)/22:6(4Z,7Z,10Z,13Z,16Z,19Z)/18:3(6Z,9Z,12Z)) + Coenzyme A
DG(18:3(6Z,9Z,12Z)/22:6(4Z,7Z,10Z,13Z,16Z,19Z)/0:0) + Arachidonyl-CoA => TG(18:3(6Z,9Z,12Z)/22:6(4Z,7Z,10Z,13Z,16Z,19Z)/20:4(5Z,8Z,11Z,14Z)) + Coenzyme A
DG(18:3(6Z,9Z,12Z)/22:6(4Z,7Z,10Z,13Z,16Z,19Z)/0:0) + Docosadienoyl-CoA => TG(18:3(6Z,9Z,12Z)/22:6(4Z,7Z,10Z,13Z,16Z,19Z)/22:2(13Z,16Z)) + Coenzyme A
DG(18:3(6Z,9Z,12Z)/22:6(4Z,7Z,10Z,13Z,16Z,19Z)/0:0) + Adrenoyl-CoA => TG(18:3(6Z,9Z,12Z)/22:6(4Z,7Z,10Z,13Z,16Z,19Z)/22:4(7Z,10Z,13Z,16Z)) + Coenzyme A
DG(18:3(6Z,9Z,12Z)/22:6(4Z,7Z,10Z,13Z,16Z,19Z)/0:0) + Osbondoyl-CoA => TG(18:3(6Z,9Z,12Z)/22:6(4Z,7Z,10Z,13Z,16Z,19Z)/22:5(4Z,7Z,10Z,13Z,16Z)) + Coenzyme A
DG(18:3(6Z,9Z,12Z)/22:6(4Z,7Z,10Z,13Z,16Z,19Z)/0:0) + α-Linolenoyl-CoA => TG(18:3(6Z,9Z,12Z)/22:6(4Z,7Z,10Z,13Z,16Z,19Z)/18:3(9Z,12Z,15Z)) + Coenzyme A
DG(18:3(6Z,9Z,12Z)/22:6(4Z,7Z,10Z,13Z,16Z,19Z)/0:0) + Stearidonoyl-CoA => TG(18:3(6Z,9Z,12Z)/22:6(4Z,7Z,10Z,13Z,16Z,19Z)/18:4(6Z,9Z,12Z,15Z)) + Coenzyme A
DG(18:3(6Z,9Z,12Z)/22:6(4Z,7Z,10Z,13Z,16Z,19Z)/0:0) + Eicosatetraenoyl-CoA => TG(18:3(6Z,9Z,12Z)/22:6(4Z,7Z,10Z,13Z,16Z,19Z)/20:4(8Z,11Z,14Z,17Z)) + Coenzyme A
DG(18:3(6Z,9Z,12Z)/22:6(4Z,7Z,10Z,13Z,16Z,19Z)/0:0) + Eicosapentaenoyl-CoA => TG(18:3(6Z,9Z,12Z)/22:6(4Z,7Z,10Z,13Z,16Z,19Z)/20:5(5Z,8Z,11Z,14Z,17Z)) + Coenzyme A
DG(18:3(6Z,9Z,12Z)/22:6(4Z,7Z,10Z,13Z,16Z,19Z)/0:0) + Clupanodonoyl-CoA => TG(18:3(6Z,9Z,12Z)/22:6(4Z,7Z,10Z,13Z,16Z,19Z)/22:5(7Z,10Z,13Z,16Z,19Z)) + Coenzyme A
DG(18:3(6Z,9Z,12Z)/22:6(4Z,7Z,10Z,13Z,16Z,19Z)/0:0) + Docosahexaenoyl-CoA => TG(18:3(6Z,9Z,12Z)/22:6(4Z,7Z,10Z,13Z,16Z,19Z)/22:6(4Z,7Z,10Z,13Z,16Z,19Z)) + Coenzyme A
DG(20:4(5Z,8Z,11Z,14Z)/14:0/0:0) + Docosadienoyl-CoA => TG(20:4(5Z,8Z,11Z,14Z)/14:0/22:2(13Z,16Z)) + Coenzyme A
DG(20:4(5Z,8Z,11Z,14Z)/14:0/0:0) + Adrenoyl-CoA => TG(20:4(5Z,8Z,11Z,14Z)/14:0/22:4(7Z,10Z,13Z,16Z)) + Coenzyme A
DG(20:4(5Z,8Z,11Z,14Z)/14:0/0:0) + Osbondoyl-CoA => TG(20:4(5Z,8Z,11Z,14Z)/14:0/22:5(4Z,7Z,10Z,13Z,16Z)) + Coenzyme A
DG(20:4(5Z,8Z,11Z,14Z)/14:0/0:0) + Stearidonoyl-CoA => TG(20:4(5Z,8Z,11Z,14Z)/14:0/18:4(6Z,9Z,12Z,15Z)) + Coenzyme A
DG(20:4(5Z,8Z,11Z,14Z)/14:0/0:0) + Eicosatetraenoyl-CoA => TG(20:4(5Z,8Z,11Z,14Z)/14:0/20:4(8Z,11Z,14Z,17Z)) + Coenzyme A
DG(20:4(5Z,8Z,11Z,14Z)/14:0/0:0) + Eicosapentaenoyl-CoA => TG(20:4(5Z,8Z,11Z,14Z)/14:0/20:5(5Z,8Z,11Z,14Z,17Z)) + Coenzyme A
DG(20:4(5Z,8Z,11Z,14Z)/14:0/0:0) + Clupanodonoyl-CoA => TG(20:4(5Z,8Z,11Z,14Z)/14:0/22:5(7Z,10Z,13Z,16Z,19Z)) + Coenzyme A
DG(20:4(5Z,8Z,11Z,14Z)/14:0/0:0) + Docosahexaenoyl-CoA => TG(20:4(5Z,8Z,11Z,14Z)/14:0/22:6(4Z,7Z,10Z,13Z,16Z,19Z)) + Coenzyme A
DG(20:4(5Z,8Z,11Z,14Z)/15:0/0:0) + Arachidonyl-CoA => TG(20:4(5Z,8Z,11Z,14Z)/15:0/20:4(5Z,8Z,11Z,14Z)) + Coenzyme A
DG(20:4(5Z,8Z,11Z,14Z)/15:0/0:0) + Docosadienoyl-CoA => TG(20:4(5Z,8Z,11Z,14Z)/15:0/22:2(13Z,16Z)) + Coenzyme A
DG(20:4(5Z,8Z,11Z,14Z)/15:0/0:0) + Adrenoyl-CoA => TG(20:4(5Z,8Z,11Z,14Z)/15:0/22:4(7Z,10Z,13Z,16Z)) + Coenzyme A
DG(20:4(5Z,8Z,11Z,14Z)/15:0/0:0) + Osbondoyl-CoA => TG(20:4(5Z,8Z,11Z,14Z)/15:0/22:5(4Z,7Z,10Z,13Z,16Z)) + Coenzyme A
DG(20:4(5Z,8Z,11Z,14Z)/15:0/0:0) + α-Linolenoyl-CoA => TG(20:4(5Z,8Z,11Z,14Z)/15:0/18:3(9Z,12Z,15Z)) + Coenzyme A
DG(20:4(5Z,8Z,11Z,14Z)/15:0/0:0) + Stearidonoyl-CoA => TG(20:4(5Z,8Z,11Z,14Z)/15:0/18:4(6Z,9Z,12Z,15Z)) + Coenzyme A
DG(20:4(5Z,8Z,11Z,14Z)/15:0/0:0) + Eicosatetraenoyl-CoA => TG(20:4(5Z,8Z,11Z,14Z)/15:0/20:4(8Z,11Z,14Z,17Z)) + Coenzyme A
DG(20:4(5Z,8Z,11Z,14Z)/15:0/0:0) + Eicosapentaenoyl-CoA => TG(20:4(5Z,8Z,11Z,14Z)/15:0/20:5(5Z,8Z,11Z,14Z,17Z)) + Coenzyme A
DG(20:4(5Z,8Z,11Z,14Z)/15:0/0:0) + Clupanodonoyl-CoA => TG(20:4(5Z,8Z,11Z,14Z)/15:0/22:5(7Z,10Z,13Z,16Z,19Z)) + Coenzyme A
DG(20:4(5Z,8Z,11Z,14Z)/15:0/0:0) + Docosahexaenoyl-CoA => TG(20:4(5Z,8Z,11Z,14Z)/15:0/22:6(4Z,7Z,10Z,13Z,16Z,19Z)) + Coenzyme A
DG(20:4(5Z,8Z,11Z,14Z)/16:0/0:0) + Arachidonyl-CoA => TG(20:4(5Z,8Z,11Z,14Z)/16:0/20:4(5Z,8Z,11Z,14Z)) + Coenzyme A
DG(20:4(5Z,8Z,11Z,14Z)/16:0/0:0) + Docosadienoyl-CoA => TG(20:4(5Z,8Z,11Z,14Z)/16:0/22:2(13Z,16Z)) + Coenzyme A
DG(20:4(5Z,8Z,11Z,14Z)/16:0/0:0) + Adrenoyl-CoA => TG(20:4(5Z,8Z,11Z,14Z)/16:0/22:4(7Z,10Z,13Z,16Z)) + Coenzyme A
DG(20:4(5Z,8Z,11Z,14Z)/16:0/0:0) + Osbondoyl-CoA => TG(20:4(5Z,8Z,11Z,14Z)/16:0/22:5(4Z,7Z,10Z,13Z,16Z)) + Coenzyme A
DG(20:4(5Z,8Z,11Z,14Z)/16:0/0:0) + Stearidonoyl-CoA => TG(20:4(5Z,8Z,11Z,14Z)/16:0/18:4(6Z,9Z,12Z,15Z)) + Coenzyme A
DG(20:4(5Z,8Z,11Z,14Z)/16:0/0:0) + Eicosatetraenoyl-CoA => TG(20:4(5Z,8Z,11Z,14Z)/16:0/20:4(8Z,11Z,14Z,17Z)) + Coenzyme A
DG(20:4(5Z,8Z,11Z,14Z)/16:0/0:0) + Eicosapentaenoyl-CoA => TG(20:4(5Z,8Z,11Z,14Z)/16:0/20:5(5Z,8Z,11Z,14Z,17Z)) + Coenzyme A
DG(20:4(5Z,8Z,11Z,14Z)/16:0/0:0) + Clupanodonoyl-CoA => TG(20:4(5Z,8Z,11Z,14Z)/16:0/22:5(7Z,10Z,13Z,16Z,19Z)) + Coenzyme A
DG(20:4(5Z,8Z,11Z,14Z)/18:0/0:0) + Arachidonyl-CoA => TG(20:4(5Z,8Z,11Z,14Z)/18:0/20:4(5Z,8Z,11Z,14Z)) + Coenzyme A
DG(20:4(5Z,8Z,11Z,14Z)/18:0/0:0) + Docosadienoyl-CoA => TG(20:4(5Z,8Z,11Z,14Z)/18:0/22:2(13Z,16Z)) + Coenzyme A
DG(20:4(5Z,8Z,11Z,14Z)/18:0/0:0) + Adrenoyl-CoA => TG(20:4(5Z,8Z,11Z,14Z)/18:0/22:4(7Z,10Z,13Z,16Z)) + Coenzyme A
DG(20:4(5Z,8Z,11Z,14Z)/18:0/0:0) + Osbondoyl-CoA => TG(20:4(5Z,8Z,11Z,14Z)/18:0/22:5(4Z,7Z,10Z,13Z,16Z)) + Coenzyme A
DG(20:4(5Z,8Z,11Z,14Z)/18:0/0:0) + Stearidonoyl-CoA => TG(20:4(5Z,8Z,11Z,14Z)/18:0/18:4(6Z,9Z,12Z,15Z)) + Coenzyme A
DG(20:4(5Z,8Z,11Z,14Z)/18:0/0:0) + Eicosatetraenoyl-CoA => TG(20:4(5Z,8Z,11Z,14Z)/18:0/20:4(8Z,11Z,14Z,17Z)) + Coenzyme A
DG(20:4(5Z,8Z,11Z,14Z)/18:0/0:0) + Eicosapentaenoyl-CoA => TG(20:4(5Z,8Z,11Z,14Z)/18:0/20:5(5Z,8Z,11Z,14Z,17Z)) + Coenzyme A
DG(20:4(5Z,8Z,11Z,14Z)/18:0/0:0) + Clupanodonoyl-CoA => TG(20:4(5Z,8Z,11Z,14Z)/18:0/22:5(7Z,10Z,13Z,16Z,19Z)) + Coenzyme A
DG(20:4(5Z,8Z,11Z,14Z)/18:0/0:0) + Docosahexaenoyl-CoA => TG(20:4(5Z,8Z,11Z,14Z)/18:0/22:6(4Z,7Z,10Z,13Z,16Z,19Z)) + Coenzyme A
DG(20:4(5Z,8Z,11Z,14Z)/20:0/0:0) + Arachidonyl-CoA => TG(20:4(5Z,8Z,11Z,14Z)/20:0/20:4(5Z,8Z,11Z,14Z)) + Coenzyme A
DG(20:4(5Z,8Z,11Z,14Z)/20:0/0:0) + Docosadienoyl-CoA => TG(20:4(5Z,8Z,11Z,14Z)/20:0/22:2(13Z,16Z)) + Coenzyme A
DG(20:4(5Z,8Z,11Z,14Z)/20:0/0:0) + Adrenoyl-CoA => TG(20:4(5Z,8Z,11Z,14Z)/20:0/22:4(7Z,10Z,13Z,16Z)) + Coenzyme A
DG(20:4(5Z,8Z,11Z,14Z)/20:0/0:0) + Osbondoyl-CoA => TG(20:4(5Z,8Z,11Z,14Z)/20:0/22:5(4Z,7Z,10Z,13Z,16Z)) + Coenzyme A
DG(20:4(5Z,8Z,11Z,14Z)/20:0/0:0) + α-Linolenoyl-CoA => TG(20:4(5Z,8Z,11Z,14Z)/20:0/18:3(9Z,12Z,15Z)) + Coenzyme A
DG(20:4(5Z,8Z,11Z,14Z)/20:0/0:0) + Stearidonoyl-CoA => TG(20:4(5Z,8Z,11Z,14Z)/20:0/18:4(6Z,9Z,12Z,15Z)) + Coenzyme A
DG(20:4(5Z,8Z,11Z,14Z)/20:0/0:0) + Eicosatetraenoyl-CoA => TG(20:4(5Z,8Z,11Z,14Z)/20:0/20:4(8Z,11Z,14Z,17Z)) + Coenzyme A
DG(20:4(5Z,8Z,11Z,14Z)/20:0/0:0) + Eicosapentaenoyl-CoA => TG(20:4(5Z,8Z,11Z,14Z)/20:0/20:5(5Z,8Z,11Z,14Z,17Z)) + Coenzyme A
DG(20:4(5Z,8Z,11Z,14Z)/20:0/0:0) + Clupanodonoyl-CoA => TG(20:4(5Z,8Z,11Z,14Z)/20:0/22:5(7Z,10Z,13Z,16Z,19Z)) + Coenzyme A
DG(20:4(5Z,8Z,11Z,14Z)/20:0/0:0) + Docosahexaenoyl-CoA => TG(20:4(5Z,8Z,11Z,14Z)/20:0/22:6(4Z,7Z,10Z,13Z,16Z,19Z)) + Coenzyme A
DG(20:4(5Z,8Z,11Z,14Z)/22:0/0:0) + Arachidonyl-CoA => TG(20:4(5Z,8Z,11Z,14Z)/22:0/20:4(5Z,8Z,11Z,14Z)) + Coenzyme A
DG(20:4(5Z,8Z,11Z,14Z)/22:0/0:0) + Docosadienoyl-CoA => TG(20:4(5Z,8Z,11Z,14Z)/22:0/22:2(13Z,16Z)) + Coenzyme A
DG(20:4(5Z,8Z,11Z,14Z)/22:0/0:0) + Adrenoyl-CoA => TG(20:4(5Z,8Z,11Z,14Z)/22:0/22:4(7Z,10Z,13Z,16Z)) + Coenzyme A
DG(20:4(5Z,8Z,11Z,14Z)/22:0/0:0) + Osbondoyl-CoA => TG(20:4(5Z,8Z,11Z,14Z)/22:0/22:5(4Z,7Z,10Z,13Z,16Z)) + Coenzyme A
DG(20:4(5Z,8Z,11Z,14Z)/22:0/0:0) + α-Linolenoyl-CoA => TG(20:4(5Z,8Z,11Z,14Z)/22:0/18:3(9Z,12Z,15Z)) + Coenzyme A
DG(20:4(5Z,8Z,11Z,14Z)/22:0/0:0) + Stearidonoyl-CoA => TG(20:4(5Z,8Z,11Z,14Z)/22:0/18:4(6Z,9Z,12Z,15Z)) + Coenzyme A
DG(20:4(5Z,8Z,11Z,14Z)/22:0/0:0) + Eicosatetraenoyl-CoA => TG(20:4(5Z,8Z,11Z,14Z)/22:0/20:4(8Z,11Z,14Z,17Z)) + Coenzyme A
DG(20:4(5Z,8Z,11Z,14Z)/22:0/0:0) + Eicosapentaenoyl-CoA => TG(20:4(5Z,8Z,11Z,14Z)/22:0/20:5(5Z,8Z,11Z,14Z,17Z)) + Coenzyme A
DG(20:4(5Z,8Z,11Z,14Z)/22:0/0:0) + Clupanodonoyl-CoA => TG(20:4(5Z,8Z,11Z,14Z)/22:0/22:5(7Z,10Z,13Z,16Z,19Z)) + Coenzyme A
DG(20:4(5Z,8Z,11Z,14Z)/22:0/0:0) + Docosahexaenoyl-CoA => TG(20:4(5Z,8Z,11Z,14Z)/22:0/22:6(4Z,7Z,10Z,13Z,16Z,19Z)) + Coenzyme A
DG(20:4(5Z,8Z,11Z,14Z)/24:0/0:0) + Arachidonyl-CoA => TG(20:4(5Z,8Z,11Z,14Z)/24:0/20:4(5Z,8Z,11Z,14Z)) + Coenzyme A
DG(20:4(5Z,8Z,11Z,14Z)/24:0/0:0) + Docosadienoyl-CoA => TG(20:4(5Z,8Z,11Z,14Z)/24:0/22:2(13Z,16Z)) + Coenzyme A
DG(20:4(5Z,8Z,11Z,14Z)/24:0/0:0) + Adrenoyl-CoA => TG(20:4(5Z,8Z,11Z,14Z)/24:0/22:4(7Z,10Z,13Z,16Z)) + Coenzyme A
DG(20:4(5Z,8Z,11Z,14Z)/24:0/0:0) + Osbondoyl-CoA => TG(20:4(5Z,8Z,11Z,14Z)/24:0/22:5(4Z,7Z,10Z,13Z,16Z)) + Coenzyme A
DG(20:4(5Z,8Z,11Z,14Z)/24:0/0:0) + α-Linolenoyl-CoA => TG(20:4(5Z,8Z,11Z,14Z)/24:0/18:3(9Z,12Z,15Z)) + Coenzyme A
DG(20:4(5Z,8Z,11Z,14Z)/24:0/0:0) + Stearidonoyl-CoA => TG(20:4(5Z,8Z,11Z,14Z)/24:0/18:4(6Z,9Z,12Z,15Z)) + Coenzyme A
DG(20:4(5Z,8Z,11Z,14Z)/24:0/0:0) + Eicosatetraenoyl-CoA => TG(20:4(5Z,8Z,11Z,14Z)/24:0/20:4(8Z,11Z,14Z,17Z)) + Coenzyme A
DG(20:4(5Z,8Z,11Z,14Z)/24:0/0:0) + Eicosapentaenoyl-CoA => TG(20:4(5Z,8Z,11Z,14Z)/24:0/20:5(5Z,8Z,11Z,14Z,17Z)) + Coenzyme A
DG(20:4(5Z,8Z,11Z,14Z)/24:0/0:0) + Clupanodonoyl-CoA => TG(20:4(5Z,8Z,11Z,14Z)/24:0/22:5(7Z,10Z,13Z,16Z,19Z)) + Coenzyme A
DG(20:4(5Z,8Z,11Z,14Z)/24:0/0:0) + Docosahexaenoyl-CoA => TG(20:4(5Z,8Z,11Z,14Z)/24:0/22:6(4Z,7Z,10Z,13Z,16Z,19Z)) + Coenzyme A
DG(20:4(5Z,8Z,11Z,14Z)/14:1(9Z)/0:0) + Arachidonyl-CoA => TG(20:4(5Z,8Z,11Z,14Z)/14:1(9Z)/20:4(5Z,8Z,11Z,14Z)) + Coenzyme A
DG(20:4(5Z,8Z,11Z,14Z)/14:1(9Z)/0:0) + Docosadienoyl-CoA => TG(20:4(5Z,8Z,11Z,14Z)/14:1(9Z)/22:2(13Z,16Z)) + Coenzyme A
DG(20:4(5Z,8Z,11Z,14Z)/14:1(9Z)/0:0) + Adrenoyl-CoA => TG(20:4(5Z,8Z,11Z,14Z)/14:1(9Z)/22:4(7Z,10Z,13Z,16Z)) + Coenzyme A
DG(20:4(5Z,8Z,11Z,14Z)/14:1(9Z)/0:0) + Osbondoyl-CoA => TG(20:4(5Z,8Z,11Z,14Z)/14:1(9Z)/22:5(4Z,7Z,10Z,13Z,16Z)) + Coenzyme A
DG(20:4(5Z,8Z,11Z,14Z)/14:1(9Z)/0:0) + α-Linolenoyl-CoA => TG(20:4(5Z,8Z,11Z,14Z)/14:1(9Z)/18:3(9Z,12Z,15Z)) + Coenzyme A
DG(20:4(5Z,8Z,11Z,14Z)/14:1(9Z)/0:0) + Stearidonoyl-CoA => TG(20:4(5Z,8Z,11Z,14Z)/14:1(9Z)/18:4(6Z,9Z,12Z,15Z)) + Coenzyme A
DG(20:4(5Z,8Z,11Z,14Z)/14:1(9Z)/0:0) + Eicosatetraenoyl-CoA => TG(20:4(5Z,8Z,11Z,14Z)/14:1(9Z)/20:4(8Z,11Z,14Z,17Z)) + Coenzyme A
DG(20:4(5Z,8Z,11Z,14Z)/14:1(9Z)/0:0) + Eicosapentaenoyl-CoA => TG(20:4(5Z,8Z,11Z,14Z)/14:1(9Z)/20:5(5Z,8Z,11Z,14Z,17Z)) + Coenzyme A
DG(20:4(5Z,8Z,11Z,14Z)/14:1(9Z)/0:0) + Clupanodonoyl-CoA => TG(20:4(5Z,8Z,11Z,14Z)/14:1(9Z)/22:5(7Z,10Z,13Z,16Z,19Z)) + Coenzyme A
DG(20:4(5Z,8Z,11Z,14Z)/14:1(9Z)/0:0) + Docosahexaenoyl-CoA => TG(20:4(5Z,8Z,11Z,14Z)/14:1(9Z)/22:6(4Z,7Z,10Z,13Z,16Z,19Z)) + Coenzyme A
DG(20:4(5Z,8Z,11Z,14Z)/16:1(9Z)/0:0) + Arachidonyl-CoA => TG(20:4(5Z,8Z,11Z,14Z)/16:1(9Z)/20:4(5Z,8Z,11Z,14Z)) + Coenzyme A
DG(20:4(5Z,8Z,11Z,14Z)/16:1(9Z)/0:0) + Docosadienoyl-CoA => TG(20:4(5Z,8Z,11Z,14Z)/16:1(9Z)/22:2(13Z,16Z)) + Coenzyme A
DG(20:4(5Z,8Z,11Z,14Z)/16:1(9Z)/0:0) + Adrenoyl-CoA => TG(20:4(5Z,8Z,11Z,14Z)/16:1(9Z)/22:4(7Z,10Z,13Z,16Z)) + Coenzyme A
DG(20:4(5Z,8Z,11Z,14Z)/16:1(9Z)/0:0) + Osbondoyl-CoA => TG(20:4(5Z,8Z,11Z,14Z)/16:1(9Z)/22:5(4Z,7Z,10Z,13Z,16Z)) + Coenzyme A
DG(20:4(5Z,8Z,11Z,14Z)/16:1(9Z)/0:0) + α-Linolenoyl-CoA => TG(20:4(5Z,8Z,11Z,14Z)/16:1(9Z)/18:3(9Z,12Z,15Z)) + Coenzyme A
DG(20:4(5Z,8Z,11Z,14Z)/16:1(9Z)/0:0) + Stearidonoyl-CoA => TG(20:4(5Z,8Z,11Z,14Z)/16:1(9Z)/18:4(6Z,9Z,12Z,15Z)) + Coenzyme A
DG(20:4(5Z,8Z,11Z,14Z)/16:1(9Z)/0:0) + Eicosatetraenoyl-CoA => TG(20:4(5Z,8Z,11Z,14Z)/16:1(9Z)/20:4(8Z,11Z,14Z,17Z)) + Coenzyme A
DG(20:4(5Z,8Z,11Z,14Z)/16:1(9Z)/0:0) + Eicosapentaenoyl-CoA => TG(20:4(5Z,8Z,11Z,14Z)/16:1(9Z)/20:5(5Z,8Z,11Z,14Z,17Z)) + Coenzyme A
DG(20:4(5Z,8Z,11Z,14Z)/16:1(9Z)/0:0) + Clupanodonoyl-CoA => TG(20:4(5Z,8Z,11Z,14Z)/16:1(9Z)/22:5(7Z,10Z,13Z,16Z,19Z)) + Coenzyme A
DG(20:4(5Z,8Z,11Z,14Z)/16:1(9Z)/0:0) + Docosahexaenoyl-CoA => TG(20:4(5Z,8Z,11Z,14Z)/16:1(9Z)/22:6(4Z,7Z,10Z,13Z,16Z,19Z)) + Coenzyme A
DG(20:4(5Z,8Z,11Z,14Z)/18:1(11Z)/0:0) + Docosadienoyl-CoA => TG(20:4(5Z,8Z,11Z,14Z)/18:1(11Z)/22:2(13Z,16Z)) + Coenzyme A
DG(20:4(5Z,8Z,11Z,14Z)/18:1(11Z)/0:0) + Adrenoyl-CoA => TG(20:4(5Z,8Z,11Z,14Z)/18:1(11Z)/22:4(7Z,10Z,13Z,16Z)) + Coenzyme A
DG(20:4(5Z,8Z,11Z,14Z)/18:1(11Z)/0:0) + Osbondoyl-CoA => TG(20:4(5Z,8Z,11Z,14Z)/18:1(11Z)/22:5(4Z,7Z,10Z,13Z,16Z)) + Coenzyme A
DG(20:4(5Z,8Z,11Z,14Z)/18:1(11Z)/0:0) + α-Linolenoyl-CoA => TG(20:4(5Z,8Z,11Z,14Z)/18:1(11Z)/18:3(9Z,12Z,15Z)) + Coenzyme A
DG(20:4(5Z,8Z,11Z,14Z)/18:1(11Z)/0:0) + Stearidonoyl-CoA => TG(20:4(5Z,8Z,11Z,14Z)/18:1(11Z)/18:4(6Z,9Z,12Z,15Z)) + Coenzyme A
DG(20:4(5Z,8Z,11Z,14Z)/18:1(11Z)/0:0) + Eicosatetraenoyl-CoA => TG(20:4(5Z,8Z,11Z,14Z)/18:1(11Z)/20:4(8Z,11Z,14Z,17Z)) + Coenzyme A
DG(20:4(5Z,8Z,11Z,14Z)/18:1(11Z)/0:0) + Eicosapentaenoyl-CoA => TG(20:4(5Z,8Z,11Z,14Z)/18:1(11Z)/20:5(5Z,8Z,11Z,14Z,17Z)) + Coenzyme A
DG(20:4(5Z,8Z,11Z,14Z)/18:1(11Z)/0:0) + Clupanodonoyl-CoA => TG(20:4(5Z,8Z,11Z,14Z)/18:1(11Z)/22:5(7Z,10Z,13Z,16Z,19Z)) + Coenzyme A
DG(20:4(5Z,8Z,11Z,14Z)/18:1(11Z)/0:0) + Docosahexaenoyl-CoA => TG(20:4(5Z,8Z,11Z,14Z)/18:1(11Z)/22:6(4Z,7Z,10Z,13Z,16Z,19Z)) + Coenzyme A
DG(20:4(5Z,8Z,11Z,14Z)/18:1(9Z)/0:0) + Arachidonyl-CoA => TG(20:4(5Z,8Z,11Z,14Z)/18:1(9Z)/20:4(5Z,8Z,11Z,14Z)) + Coenzyme A
DG(20:4(5Z,8Z,11Z,14Z)/18:1(9Z)/0:0) + Docosadienoyl-CoA => TG(20:4(5Z,8Z,11Z,14Z)/18:1(9Z)/22:2(13Z,16Z)) + Coenzyme A
DG(20:4(5Z,8Z,11Z,14Z)/18:1(9Z)/0:0) + Adrenoyl-CoA => TG(20:4(5Z,8Z,11Z,14Z)/18:1(9Z)/22:4(7Z,10Z,13Z,16Z)) + Coenzyme A
DG(20:4(5Z,8Z,11Z,14Z)/18:1(9Z)/0:0) + Osbondoyl-CoA => TG(20:4(5Z,8Z,11Z,14Z)/18:1(9Z)/22:5(4Z,7Z,10Z,13Z,16Z)) + Coenzyme A
DG(20:4(5Z,8Z,11Z,14Z)/18:1(9Z)/0:0) + Stearidonoyl-CoA => TG(20:4(5Z,8Z,11Z,14Z)/18:1(9Z)/18:4(6Z,9Z,12Z,15Z)) + Coenzyme A
DG(20:4(5Z,8Z,11Z,14Z)/18:1(9Z)/0:0) + Eicosatetraenoyl-CoA => TG(20:4(5Z,8Z,11Z,14Z)/18:1(9Z)/20:4(8Z,11Z,14Z,17Z)) + Coenzyme A
DG(20:4(5Z,8Z,11Z,14Z)/20:1(11Z)/0:0) + Arachidonyl-CoA => TG(20:4(5Z,8Z,11Z,14Z)/20:1(11Z)/20:4(5Z,8Z,11Z,14Z)) + Coenzyme A
DG(20:4(5Z,8Z,11Z,14Z)/20:1(11Z)/0:0) + Docosadienoyl-CoA => TG(20:4(5Z,8Z,11Z,14Z)/20:1(11Z)/22:2(13Z,16Z)) + Coenzyme A
DG(20:4(5Z,8Z,11Z,14Z)/20:1(11Z)/0:0) + Adrenoyl-CoA => TG(20:4(5Z,8Z,11Z,14Z)/20:1(11Z)/22:4(7Z,10Z,13Z,16Z)) + Coenzyme A
DG(20:4(5Z,8Z,11Z,14Z)/20:1(11Z)/0:0) + Osbondoyl-CoA => TG(20:4(5Z,8Z,11Z,14Z)/20:1(11Z)/22:5(4Z,7Z,10Z,13Z,16Z)) + Coenzyme A
DG(20:4(5Z,8Z,11Z,14Z)/20:1(11Z)/0:0) + α-Linolenoyl-CoA => TG(20:4(5Z,8Z,11Z,14Z)/20:1(11Z)/18:3(9Z,12Z,15Z)) + Coenzyme A
DG(20:4(5Z,8Z,11Z,14Z)/20:1(11Z)/0:0) + Stearidonoyl-CoA => TG(20:4(5Z,8Z,11Z,14Z)/20:1(11Z)/18:4(6Z,9Z,12Z,15Z)) + Coenzyme A
DG(20:4(5Z,8Z,11Z,14Z)/20:1(11Z)/0:0) + Eicosatetraenoyl-CoA => TG(20:4(5Z,8Z,11Z,14Z)/20:1(11Z)/20:4(8Z,11Z,14Z,17Z)) + Coenzyme A
DG(20:4(5Z,8Z,11Z,14Z)/20:1(11Z)/0:0) + Eicosapentaenoyl-CoA => TG(20:4(5Z,8Z,11Z,14Z)/20:1(11Z)/20:5(5Z,8Z,11Z,14Z,17Z)) + Coenzyme A
DG(20:4(5Z,8Z,11Z,14Z)/20:1(11Z)/0:0) + Clupanodonoyl-CoA => TG(20:4(5Z,8Z,11Z,14Z)/20:1(11Z)/22:5(7Z,10Z,13Z,16Z,19Z)) + Coenzyme A
DG(20:4(5Z,8Z,11Z,14Z)/20:1(11Z)/0:0) + Docosahexaenoyl-CoA => TG(20:4(5Z,8Z,11Z,14Z)/20:1(11Z)/22:6(4Z,7Z,10Z,13Z,16Z,19Z)) + Coenzyme A
DG(20:4(5Z,8Z,11Z,14Z)/20:3(5Z,8Z,11Z)/0:0) + Arachidonyl-CoA => TG(20:4(5Z,8Z,11Z,14Z)/20:3(5Z,8Z,11Z)/20:4(5Z,8Z,11Z,14Z)) + Coenzyme A
DG(20:4(5Z,8Z,11Z,14Z)/20:3(5Z,8Z,11Z)/0:0) + Docosadienoyl-CoA => TG(20:4(5Z,8Z,11Z,14Z)/20:3(5Z,8Z,11Z)/22:2(13Z,16Z)) + Coenzyme A
DG(20:4(5Z,8Z,11Z,14Z)/20:3(5Z,8Z,11Z)/0:0) + Adrenoyl-CoA => TG(20:4(5Z,8Z,11Z,14Z)/20:3(5Z,8Z,11Z)/22:4(7Z,10Z,13Z,16Z)) + Coenzyme A
DG(20:4(5Z,8Z,11Z,14Z)/20:3(5Z,8Z,11Z)/0:0) + Osbondoyl-CoA => TG(20:4(5Z,8Z,11Z,14Z)/20:3(5Z,8Z,11Z)/22:5(4Z,7Z,10Z,13Z,16Z)) + Coenzyme A
DG(20:4(5Z,8Z,11Z,14Z)/20:3(5Z,8Z,11Z)/0:0) + α-Linolenoyl-CoA => TG(20:4(5Z,8Z,11Z,14Z)/20:3(5Z,8Z,11Z)/18:3(9Z,12Z,15Z)) + Coenzyme A
DG(20:4(5Z,8Z,11Z,14Z)/20:3(5Z,8Z,11Z)/0:0) + Stearidonoyl-CoA => TG(20:4(5Z,8Z,11Z,14Z)/20:3(5Z,8Z,11Z)/18:4(6Z,9Z,12Z,15Z)) + Coenzyme A
DG(20:4(5Z,8Z,11Z,14Z)/20:3(5Z,8Z,11Z)/0:0) + Eicosatetraenoyl-CoA => TG(20:4(5Z,8Z,11Z,14Z)/20:3(5Z,8Z,11Z)/20:4(8Z,11Z,14Z,17Z)) + Coenzyme A
DG(20:4(5Z,8Z,11Z,14Z)/20:3(5Z,8Z,11Z)/0:0) + Eicosapentaenoyl-CoA => TG(20:4(5Z,8Z,11Z,14Z)/20:3(5Z,8Z,11Z)/20:5(5Z,8Z,11Z,14Z,17Z)) + Coenzyme A
DG(20:4(5Z,8Z,11Z,14Z)/20:3(5Z,8Z,11Z)/0:0) + Clupanodonoyl-CoA => TG(20:4(5Z,8Z,11Z,14Z)/20:3(5Z,8Z,11Z)/22:5(7Z,10Z,13Z,16Z,19Z)) + Coenzyme A
DG(20:4(5Z,8Z,11Z,14Z)/20:3(5Z,8Z,11Z)/0:0) + Docosahexaenoyl-CoA => TG(20:4(5Z,8Z,11Z,14Z)/20:3(5Z,8Z,11Z)/22:6(4Z,7Z,10Z,13Z,16Z,19Z)) + Coenzyme A
DG(20:4(5Z,8Z,11Z,14Z)/22:1(13Z)/0:0) + Arachidonyl-CoA => TG(20:4(5Z,8Z,11Z,14Z)/22:1(13Z)/20:4(5Z,8Z,11Z,14Z)) + Coenzyme A
DG(20:4(5Z,8Z,11Z,14Z)/22:1(13Z)/0:0) + Docosadienoyl-CoA => TG(20:4(5Z,8Z,11Z,14Z)/22:1(13Z)/22:2(13Z,16Z)) + Coenzyme A
DG(20:4(5Z,8Z,11Z,14Z)/22:1(13Z)/0:0) + Adrenoyl-CoA => TG(20:4(5Z,8Z,11Z,14Z)/22:1(13Z)/22:4(7Z,10Z,13Z,16Z)) + Coenzyme A
DG(20:4(5Z,8Z,11Z,14Z)/22:1(13Z)/0:0) + Osbondoyl-CoA => TG(20:4(5Z,8Z,11Z,14Z)/22:1(13Z)/22:5(4Z,7Z,10Z,13Z,16Z)) + Coenzyme A
DG(20:4(5Z,8Z,11Z,14Z)/22:1(13Z)/0:0) + α-Linolenoyl-CoA => TG(20:4(5Z,8Z,11Z,14Z)/22:1(13Z)/18:3(9Z,12Z,15Z)) + Coenzyme A
DG(20:4(5Z,8Z,11Z,14Z)/22:1(13Z)/0:0) + Stearidonoyl-CoA => TG(20:4(5Z,8Z,11Z,14Z)/22:1(13Z)/18:4(6Z,9Z,12Z,15Z)) + Coenzyme A
DG(20:4(5Z,8Z,11Z,14Z)/22:1(13Z)/0:0) + Eicosatetraenoyl-CoA => TG(20:4(5Z,8Z,11Z,14Z)/22:1(13Z)/20:4(8Z,11Z,14Z,17Z)) + Coenzyme A
DG(20:4(5Z,8Z,11Z,14Z)/22:1(13Z)/0:0) + Eicosapentaenoyl-CoA => TG(20:4(5Z,8Z,11Z,14Z)/22:1(13Z)/20:5(5Z,8Z,11Z,14Z,17Z)) + Coenzyme A